Synthesis and degradation of ketone bodies in Brevundimonas subvibrioides (strain ATCC 15264 / DSM 4735 / LMG 14903 / NBRC 16000 / CB 81)
Subsystem of Path2Models BMID000000140284, a genome-scale metabolic model of Brevundimonas subvibrioides (strain ATCC 15264 / DSM 4735 / LMG 14903 / NBRC 16000 / CB 81). It holds 4 reactions and 11 genes.
The model assigns no subsystems; reactions are grouped by the KEGG pathway of their KEGG reaction, so a group may be only a fragment of its pathway. Arrows are two-way because the pipeline did not curate directions.

reaction | equation | compartment | EC | gene rule | PMID
MNXR943_i: (R)-3-Hydroxybutanoate:NAD+ oxidoreductase | (R)-3-hydroxybutanoate + NAD(+) ⇌ H(+) + NADH(2-) + acetoacetate | intracellular | 1.1.1.30 | Bresu_2563 or MetaCyc_GHJJ_2603_MONOMER | -
MNXR2984_i: (S)-3-hydroxy-3-methylglutaryl-CoA acetoacetate-lyase (acetyl-CoA-forming) | acetoacetate + acetyl-CoA(4-) ⇌ (3S)-3-hydroxy-3-methylglutaryl-CoA(5-) | intracellular | 4.1.3.4 | Bresu_3234 or MetaCyc_GHJJ_3291_MONOMER | -
MNXR3946_i: succinyl-CoA:acetoacetate CoA-transferase | acetoacetate + succinyl-CoA(5-) ⇌ acetoacetyl-CoA(4-) + succinate(2-) | intracellular | 2.8.3.5 | Bresu_1717 or Bresu_1719 | -
MNXR341_i: Acetyl-CoA:acetyl-CoA C-acetyltransferase | CoA + acetoacetyl-CoA(4-) ⇌ 2 acetyl-CoA(4-) | intracellular | 2.3.1.16, 2.3.1.9 | Bresu_0609 or Bresu_0761 or Bresu_1439 or Bresu_2043 or Bresu_3227 | -

Genes: Bresu_0609, Bresu_0761, Bresu_1439, Bresu_2043, Bresu_3227, Bresu_3234, MetaCyc_GHJJ_3291_MONOMER, Bresu_2563, MetaCyc_GHJJ_2603_MONOMER, Bresu_1717, Bresu_1719